Phenylalanine, tyrosine and tryptophan biosynthesis in Pseudomonas putida KT2440
Subsystem of Pseudomonas_SEED_model (SystemsBioinformatics/pub-data), a genome-scale metabolic model of Pseudomonas putida KT2440. It holds 20 reactions and 31 genes.
The model file names no subsystems; reactions are grouped by the subsystem or pathway that their identifiers have in BiGG, VMH, KEGG or MetaCyc, so a group may be only a fragment of its pathway.

1. ATP shikimate 3 phosphotransferase (R_rxn01739_c0), EC 2.7.1.71
   ATP + Shikimate <=> H+ + ADP + 3-phosphoshikimate  (cytosol_0)
   Genes: PP_5079
   Note: PROTEIN_ASSOCIATION:PP_5079

2. Phosphoenolpyruvate 3 phosphoshikimate 5 O 1 carboxyvinyl transferase (R_rxn02476_c0), EC 2.5.1.19
   Phosphoenolpyruvate + 3-phosphoshikimate => Phosphate + 5-O--1-Carboxyvinyl-3-phosphoshikimate  (cytosol_0)
   Genes: unknown gene
   Note: PROTEIN_ASSOCIATION:Unknown

3. 5 O 1 Carboxyvinyl 3 phosphoshikimate phosphate lyase chorismate forming (R_rxn01255_c0), EC 4.2.3.5
   5-O--1-Carboxyvinyl-3-phosphoshikimate => Phosphate + Chorismate  (cytosol_0)
   Genes: PP_1830
   Note: PROTEIN_ASSOCIATION:PP_1830

4. Chorismate pyruvate lyase amino accepting (R_rxn00727_c0), EC 4.1.3.27
   L-Glutamine + Chorismate => H+ + Pyruvate + L-Glutamate + Anthranilate  (cytosol_0)
   Genes: (PP_0420 and PP_0417) or PP_2334
   Note: PROTEIN_ASSOCIATION:((PP_0420 and PP_0417) or PP_2334)

5. N 5 Phospho D ribosylanthranilate pyrophosphate phosphoribosyl transferase (R_rxn00791_c0), EC 2.4.2.18
   PRPP + Anthranilate => PPi + H+ + N-5-phosphoribosyl-anthranilate  (cytosol_0)
   Genes: PP_0421
   Note: PROTEIN_ASSOCIATION:PP_0421

6. N 5 Phospho beta D ribosylanthranilate ketol isomerase (R_rxn02508_c0), EC 5.3.1.24
   N-5-phosphoribosyl-anthranilate <=> 1-(2-carboxyphenylamino)-1-deoxyribulose 5-phosphate  (cytosol_0)
   Genes: PP_1995
   Note: PROTEIN_ASSOCIATION:PP_1995

7. 1 2 Carboxyphenylamino 1 deoxy D ribulose 5 phosphate carboxy lyasecyclizing (R_rxn02507_c0), EC 4.1.1.48
   H+ + 1-(2-carboxyphenylamino)-1-deoxyribulose 5-phosphate => H2O + CO2 + Indoleglycerol phosphate  (cytosol_0)
   Genes: PP_0422
   Note: PROTEIN_ASSOCIATION:PP_0422

8. 1S 2R 1 C indol 3 ylglycerol 3 phosphate D glyceraldehyde 3 phosphate lyase (R_rxn01682_c0), EC 4.1.2.8, 4.2.1.20
   Indoleglycerol phosphate <=> Glyceraldehyde3-phosphate + indol  (cytosol_0)
   Genes: (PP_0082 and PP_0083) or (PP_2913 or PP_3322)
   Note: PROTEIN_ASSOCIATION:((PP_0082 and PP_0083) or (PP_2913 or PP_3322))

9. L serine hydro lyase adding indole L tryptophan forming (R_rxn00474_c0), EC 4.2.1.122, 4.2.1.20
   L-Serine + indol => H2O + L-Tryptophan  (cytosol_0)
   Genes: (PP_0083 and PP_0082) or (PP_3322 or PP_2913)
   Note: PROTEIN_ASSOCIATION:((PP_0083 and PP_0082) or (PP_3322 or PP_2913))

10. chorismate pyruvate lyase amino accepting anthranilate forming (R_rxn00726_c0), EC 4.1.3.27
   NH3 + Chorismate => H+ + H2O + Pyruvate + Anthranilate  (cytosol_0)
   Genes: (PP_0420 and PP_0417) or PP_2334
   Note: PROTEIN_ASSOCIATION:((PP_0420 and PP_0417) or PP_2334)

11. Shikimate NADP plus 3 oxidoreductase (R_rxn01740_c0), EC 1.1.1.25, 1.1.1.282
   NADP + Shikimate <=> H+ + NADPH + 3-Dehydroshikimate  (cytosol_0)
   Genes: (PP_3002 or PP_2608 or PP_0074) or PP_2406 or PP_3768
   Note: PROTEIN_ASSOCIATION:((PP_3002 or PP_2608 or PP_0074) or PP_2406 or PP_3768)

12. 3 dehydroshikimate hydro lyase (R_rxn01188_c0), EC 4.2.1.118
   3-Dehydroshikimate => H2O + Protocatechuate  (cytosol_0)
   Genes: PP_3358
   Note: PROTEIN_ASSOCIATION:PP_3358

13. L arogenate 2 oxoglutarate aminotransferase (R_rxn01270_c0), EC 2.6.1.57, 2.6.1.78
   Oxaloacetate + Pretyrosine <=> L-Aspartate + Prephenate  (cytosol_0)
   Genes: (PP_3590 or PP_1972) or PP_4481
   Note: PROTEIN_ASSOCIATION:((PP_3590 or PP_1972) or PP_4481)

14. Prephenate NAD plus oxidoreductasedecarboxylating (R_rxn01268_c0), EC 1.3.1.12
   NAD + Prephenate => NADH + CO2 + p-hydroxyphenylpyruvate  (cytosol_0)
   Genes: PP_1770
   Note: PROTEIN_ASSOCIATION:PP_1770

15. Prephenate NADP plus oxidoreductasedecarboxylating (R_rxn01269_c0), EC 1.3.1.13
   NADP + Prephenate => NADPH + CO2 + p-hydroxyphenylpyruvate  (cytosol_0)
   Genes: PP_1770
   Note: PROTEIN_ASSOCIATION:PP_1770

16. prephenate hydro lyase decarboxylating phenylpyruvate forming (R_rxn01000_c0), EC 4.2.1.51, 4.2.1.91
   H+ + Prephenate => H2O + CO2 + Phenylpyruvate  (cytosol_0)
   Genes: PP_1769
   Note: PROTEIN_ASSOCIATION:PP_1769

17. Phosphoenolpyruvate D erythrose 4 phosphate C 1 carboxyvinyltransferase phosphate hydrolysing 2 carboxy 2 oxoethyl forming (R_rxn01332_c0), EC 2.5.1.54, 4.1.2.15
   H2O + Phosphoenolpyruvate + D-Erythrose4-phosphate => Phosphate + DAHP  (cytosol_0)
   Genes: unknown gene and PP_1866 and (PP_3080 or PP_2324)
   Note: PROTEIN_ASSOCIATION:(Unknown and PP_1866 and (PP_3080 or PP_2324))

18. 2 Dehydro 3 deoxy D arabino heptonate 7 phosphate phosphate lyase cyclyzing (R_rxn02212_c0), EC 4.2.3.4
   DAHP => Phosphate + 5-Dehydroquinate  (cytosol_0)
   Genes: PP_5078
   Note: PROTEIN_ASSOCIATION:PP_5078

19. 3 Dehydroquinate hydro lyase (R_rxn02213_c0), EC 4.2.1.10
   5-Dehydroquinate => H2O + 3-Dehydroshikimate  (cytosol_0)
   Genes: PP_0560 or PP_2407 or PP_3003
   Note: PROTEIN_ASSOCIATION:(PP_0560 or PP_2407 or PP_3003)

20. Quinate pyrroloquinoline quinone 3 oxidoreductase (R_rxn01364_c0), EC 1.1.5.8, 1.1.99.25
   Quinate + Pyrroloquinoline-quinone => 5-Dehydroquinate + PQQH2  (cytosol_0)
   Genes: PP_3569
   Note: PROTEIN_ASSOCIATION:PP_3569

Genes: PP_0082, PP_0083, PP_2913, PP_3322, PP_5079, PP_1770, PP_5078, PP_0420, PP_0417, PP_2334, PP_3002, PP_2608, PP_0074, PP_2406, PP_3768, PP_1769, PP_1830, PP_3590, PP_1972, PP_4481, PP_3358, PP_1995, PP_0421, PP_0560, PP_2407, PP_3003, PP_1866, PP_3080, PP_2324, PP_3569, PP_0422